De Novo Triacylglycerol Biosynthesis TG(20:2(11Z,14Z)/15:0/22:5(7Z,10Z,13Z,16Z,19Z)) (PW142693)

Organism: Mus musculus
Category: Metabolic
Propagated by homology from PW035444

Description:
A triglyceride (TG, triacylglycerol, TAG, or triacylglyceride) is an ester derived from glycerol and three fatty acids. Triglycerides are the main constituents of body fat in humans and other animals, as well as vegetable fat. They are also present in the blood to enable the bidirectional transference of adipose fat and blood glucose from the liver, and are a major component of human skin oils. (Wikipedia) De novo biosynthesis of triglycerides is also known as the phosphatidic acid pathway, and it is mainly associated with the liver and adipose tissue. All membrane-localized enzymes are coloured dark green in the image. First, dihydroxyacetone phosphate (or glycerone phosphate) from glycolysis is used by the cytosolic enzyme glycerol-3-phosphate dehydrogenase [NAD(+)] to synthesize sn-glycerol 3-phosphate. Second, the mitochondrial outer membrane enzyme glycerol-3-phosphate acyltransferase esterifies an acyl-group to the sn-1 position of sn-glycerol 3-phosphate to form 1-acyl-sn-glycerol 3-phosphate (lysophosphatidic acid or LPA). The next three steps are localized to the endoplasmic reticulum membrane. The enzyme 1-acyl-sn-glycerol-3-phosphate acyltransferase converts LPA into phosphatidic acid (1,2-diacyl-sn-glycerol 3-phosphate) by esterifying an acyl-group to the sn-2 position of the glycerol backbone. Next, magnesium-dependent phosphatidate phosphatase catalyzes the conversion of phosphatidic acid into diacylglycerol. Last, the enzyme diacylglycerol O-acyltransferase synthesizes triacylglycerol from diacylglycerol and a fatty acyl-CoA.

Reactions among these elements:
1. Dihydroxyacetone phosphate + NADH => Glycerol 3-phosphate + NAD; catalysed by Glycerol-3-phosphate dehydrogenase [NAD(+)], cytoplasmic (Gpd1)
2. Eicosadienoyl-CoA + Glycerol 3-phosphate => Coenzyme A + LysoPA(20:2(11Z,14Z)/0:0); catalysed by Glycerol-3-phosphate acyltransferase (Gpam)
3. LysoPA(20:2(11Z,14Z)/0:0) + Pentadecanoyl-CoA => Coenzyme A + PA(20:2(11Z,14Z)/15:0); catalysed by 1-Acyl-sn-glycerol-3-phosphate acyltransferase
4. PA(20:2(11Z,14Z)/15:0) + Water => DG(20:2(11Z,14Z)/15:0/0:0) + Phosphate; catalysed by Phosphatidate phosphatase
5. DG(20:2(11Z,14Z)/15:0/0:0) + Clupanodonoyl-CoA => TG(20:2(11Z,14Z)/15:0/22:5(7Z,10Z,13Z,16Z,19Z)) + Coenzyme A; catalysed by Diacylglycerol O-acyltransferase

Proteins:
Glycerol-3-phosphate dehydrogenase [NAD(+)], cytoplasmic (Gpd1, P13707); Glycerol-3-phosphate dehydrogenase [NAD(+)], cytoplasmic (Gpd1, Q5DTS5); Glycerol-3-phosphate acyltransferase; 1-acyl-sn-glycerol-3-phosphate acyltransferase

Genes in the diagram:
Gpam, Agpat1, Lpin1, Dgat1

Metabolites:
Clupanodonoyl-CoA; Coenzyme A; DG(20:2(11Z,14Z)/15:0/0:0); Dihydroxyacetone phosphate; Eicosadienoyl-CoA; Glycerol 3-phosphate; Hydrogen Ion; LysoPA(20:2(11Z,14Z)/0:0); NAD; NADH; PA(20:2(11Z,14Z)/15:0); Pentadecanoyl-CoA; Phosphate; TG(20:2(11Z,14Z)/15:0/22:5(7Z,10Z,13Z,16Z,19Z)); Water